Purine metabolism in Erysipelotrichaceae bacterium NK3D112
Subsystem of 877415.0 (lanl/friendlyNets), a genome-scale metabolic model of Erysipelotrichaceae bacterium NK3D112. It holds 56 reactions and 47 genes.
The model file names no subsystems; reactions are grouped by the subsystem or pathway that their identifiers have in BiGG, VMH, KEGG or MetaCyc, so a group may be only a fragment of its pathway.

- AICAR + PPi + H+ <=> 5-Amino-4-imidazolecarboxyamide + PRPP in the cytosol. 1-(5'-Phosphoribosyl)-5-amino-4-imidazolecarboxamide:pyrophosphate phosphoribosyltransferase (EC 2.4.2.7), encoded by MCR4634165.1 or MCR4633319.1.
- PRPP + HYXN => PPi + H+ + IMP in the cytosol. IMP:diphosphate phospho-D-ribosyltransferase (EC 2.4.2.8), encoded by MCR4634559.1.
- H2O + IMP => Phosphate + Inosine in the cytosol. Inosine 5'-monophosphate phosphohydrolase (EC 3.1.3.5, 3.1.3.99), encoded by MCR4632751.1 or MCR4633026.1 or MCR4634324.1 or MCR4633417.1 or MCR4633825.1.
- Phosphate + Inosine <=> Ribose 1-phosphate + HYXN in the cytosol. inosine:phosphate alpha-D-ribosyltransferase (EC 2.4.2.1, 2.4.2.15), encoded by MCR4633569.1 or MCR4633608.1 or MCR4633762.1.
- H2O + NAD + HYXN <=> XAN + NADH + H+ in the cytosol. hypoxanthine:NAD+ oxidoreductase (EC 1.17.1.4), encoded by MCR4633479.1.
- H2O + NAD + XAN => Urate + NADH + H+ in the cytosol. xanthine:NAD+ oxidoreductase (EC 1.1.1.204, 1.17.1.4), encoded by MCR4633479.1.
- Xanthosine + H2O <=> D-Ribose + XAN in the cytosol. Xanthosine ribohydrolase (EC 3.2.2.1, 3.2.2.8), encoded by MCR4633614.1 or MCR4633765.1 or MCR4633917.1 or MCR4633359.1 or MCR4632924.1 or MCR4632953.1.
- H2O + Inosine <=> D-Ribose + HYXN in the cytosol. Inosine ribohydrolase (EC 3.2.2.1, 3.2.2.2, 3.2.2.8), encoded by MCR4633614.1 or MCR4633765.1 or MCR4633917.1 or MCR4633359.1 or MCR4632924.1 or MCR4632953.1.
- H2O + Guanosine <=> D-Ribose + Guanine in the cytosol. Guanosine ribohydrolase (EC 3.2.2.1, 3.2.2.8), encoded by MCR4633614.1 or MCR4633765.1 or MCR4633917.1 or MCR4633359.1 or MCR4632924.1 or MCR4632953.1.
- Phosphate + Guanosine <=> Guanine + Ribose 1-phosphate in the cytosol. guanosine:phosphate alpha-D-ribosyltransferase (EC 2.4.2.1, 2.4.2.15), encoded by MCR4633569.1 or MCR4633608.1 or MCR4633762.1.
- PRPP + Guanine => PPi + H+ + GMP in the cytosol. GMP:diphosphate 5-phospho-alpha-D-ribosyltransferase (EC 2.4.2.22, 2.4.2.7, 2.4.2.8), encoded by MCR4634559.1.
- GMP + H2O => Guanosine + Phosphate in the cytosol. Guanosine 5'-monophosphate phosphohydrolase (EC 3.1.3.5), encoded by MCR4632751.1 or MCR4633026.1 or MCR4634324.1 or MCR4633417.1 or MCR4633825.1.
- ATP + H+ + GMP <=> ADP + GDP in the cytosol. ATP:GMP phosphotransferase (EC 2.7.4.8), encoded by MCR4633894.1 or MCR4633298.1.
- Phosphate + Deoxyguanosine <=> Guanine + deoxyribose-1-phosphate in the cytosol. Deoxyguanosine:orthophosphate ribosyltransferase (EC 2.4.2.1, 2.4.2.4), encoded by MCR4633569.1 or MCR4633608.1 or MCR4633762.1.
- H2O + H+ + Guanine => NH3 + XAN in the cytosol. Guanine aminohydrolase (EC 3.5.4.3), encoded by MCR4632997.1.
- PRPP + XAN => PPi + H+ + XMP in the cytosol. XMP:pyrophosphate phosphoribosyltransferase (EC 2.4.2.22, 2.4.2.8), encoded by MCR4633564.1.
- H2O + ATP + L-Glutamine + XMP => PPi + AMP + L-Glutamate + 3 H+ + GMP in the cytosol. Xanthosine-5'-phosphate:L-glutamine amido-ligase (AMP-forming) (EC 6.3.5.2), encoded by MCR4632495.1 or MCR4633466.1 or MCR4633662.1 or MCR4632495.1 or MCR4633466.1 or MCR4633662.1.
- H2O + XMP => Phosphate + Xanthosine in the cytosol. Xanthosine 5'-phosphate phosphohydrolase (EC 3.1.3.5), encoded by MCR4632751.1 or MCR4633026.1 or MCR4634324.1 or MCR4633417.1 or MCR4633825.1.
- Phosphate + Xanthosine <=> XAN + Ribose 1-phosphate in the cytosol. Xanthosine:orthophosphate ribosyltransferase (EC 2.4.2.-, 2.4.2.1), encoded by MCR4633569.1 or MCR4633608.1 or MCR4633762.1.
- Phosphate + Adenosine <=> Adenine + Ribose 1-phosphate in the cytosol. Adenosine:phosphate alpha-D-ribosyltransferase (EC 2.4.2.1), encoded by MCR4633569.1 or MCR4633608.1 or MCR4633762.1.
- Adenine + H2O + H+ => NH3 + HYXN in the cytosol. Adenine aminohydrolase (EC 3.5.4.2), encoded by MCR4634303.1.
- Deoxyinosine + Phosphate <=> HYXN + deoxyribose-1-phosphate in the cytosol. Deoxyinosine:orthophosphate ribosyltransferase (EC 2.4.2.1, 2.4.2.4), encoded by MCR4633569.1 or MCR4633608.1 or MCR4633762.1.
- Deoxyadenosine + Phosphate <=> deoxyribose-1-phosphate + Adenine in the cytosol. Deoxyadenosine:orthophosphate ribosyltransferase (EC 2.4.2.1), encoded by MCR4633569.1 or MCR4633608.1 or MCR4633762.1.
- PRPP + Adenine => PPi + AMP + H+ in the cytosol. AMP:diphosphate phospho-D-ribosyltransferase (EC 2.4.2.7, 2.4.2.8), encoded by MCR4634165.1 or MCR4633319.1.
- H2O + NAD + IMP <=> NADH + H+ + XMP in the cytosol. IMP:NAD+ oxidoreductase (EC 1.1.1.205), encoded by MCR4633465.1 or MCR4632496.1.
- H2O + IMP <=> FAICAR in the cytosol. IMP 1,2-hydrolase (decyclizing) (EC 2.1.2.3, 3.5.4.10), encoded by MCR4632610.1 or MCR4633320.1.
- 10-Formyltetrahydrofolate + AICAR <=> Tetrahydrofolate + FAICAR in the cytosol. 10-Formyltetrahydrofolate:5'-phosphoribosyl-5-amino-4-imidazolecarboxamide formyltransferase (EC 2.1.2.3), encoded by MCR4632611.1.
- XTP + H2O => XMP + PPi + 2 H+ in the cytosol. XTP pyrophosphohydrolase (EC 3.6.1.-, 3.6.1.19, 3.6.1.66), encoded by MCR4634032.1.
- Guanosine 3',5'-bis(diphosphate) + H2O => GDP + PPi in the cytosol. guanosine-3',5'-bis(diphosphate) 3'-diphosphohydrolase (EC 3.1.7.2), encoded by MCR4634164.1 or MCR4634369.1.
- ATP + AMP + H+ <=> 2 ADP in the cytosol. ATP:AMP phosphotransferase (EC 2.7.4.3), encoded by MCR4633252.1.
- dGMP + H2O => Deoxyguanosine + Phosphate in the cytosol. 2'-Deoxyguanosine 5'-monophosphate phosphohydrolase (EC 3.1.3.5), encoded by MCR4632751.1 or MCR4633026.1 or MCR4634324.1 or MCR4633417.1 or MCR4633825.1.
- GTP + trdrd => H2O + dGTP + trdox in the cytosol. 2'-Deoxyguanosine 5'-triphosphate:oxydized-thioredoxin 2'-oxidoreductase (EC 1.17.4.2), encoded by MCR4633211.1.
- dGTP + Pyruvate <=> dGDP + Phosphoenolpyruvate + H+ in the cytosol. dGTP:pyruvate 2-O-phosphotransferase (EC 2.7.1.40), encoded by MCR4633768.1 or MCR4632905.1.
- Pyruvate + dATP <=> Phosphoenolpyruvate + H+ + dADP in the cytosol. dATP:pyruvate 2-O-phosphotransferase (EC 2.7.1.40), encoded by MCR4633768.1 or MCR4632905.1.
- dAMP + ATP + H+ <=> ADP + dADP in the cytosol. ATP:dAMP phosphotransferase (EC 2.7.4.11, 2.7.4.3), encoded by MCR4633252.1.
- ATP + dADP <=> ADP + dATP in the cytosol. ATP:dADP phosphotransferase (EC 2.7.4.6), encoded by MCR4633670.1.
- ATP + H+ + dGMP <=> ADP + dGDP in the cytosol. ATP:(d)GMP phosphotransferase (EC 2.7.4.12, 2.7.4.8), encoded by MCR4633894.1 or MCR4633298.1.
- ATP + dGDP <=> ADP + dGTP in the cytosol. ATP:dGDP phosphotransferase (EC 2.7.4.6), encoded by MCR4633670.1.
- ATP + GDP <=> ADP + GTP in the cytosol. ATP:GDP phosphotransferase (EC 2.7.4.6), encoded by MCR4633670.1.
- H2O + AMP => Adenosine + Phosphate in the cytosol. Adenosine 5'-monophosphate phosphohydrolase (EC 3.1.3.5), encoded by MCR4632751.1 or MCR4633026.1 or MCR4634324.1 or MCR4633417.1 or MCR4633825.1.
- H2O + H+ + Adenosine => NH3 + Inosine in the cytosol. Adenosine aminohydrolase (EC 3.5.4.4), encoded by MCR4632922.1 or MCR4633717.1 or MCR4633612.1.
- 5'-Phosphoribosyl-4-carboxy-5-aminoimidazole + ATP + L-Aspartate => SAICAR + ADP + Phosphate + H+ in the cytosol. 1-(5-Phosphoribosyl)-5-amino-4-carboxyimidazole:L-aspartate ligase (ADP-forming) (EC 6.3.2.6), encoded by MCR4634310.1.
- ATP + IDP <=> ADP + ITP in the cytosol. ATP:IDP phosphotransferase (EC 2.7.4.6), encoded by MCR4633670.1.
- ITP + H2O => PPi + 2 H+ + IMP in the cytosol. Inosine 5'-triphosphate pyrophosphohydrolase (EC 3.6.1.-, 3.6.1.19, 3.6.1.8), encoded by MCR4634032.1.
- Pyruvate + GTP => GDP + Phosphoenolpyruvate + H+ in the cytosol. GTP:pyruvate 2-O-phosphotransferase (EC 2.7.1.40), encoded by MCR4633768.1 or MCR4632905.1.
- ATP + GTP => Guanosine 5'-triphosphate,3'-diphosphate + AMP + 2 H+ in the cytosol. ATP:GTP 3'-diphosphotransferase (EC 2.7.6.5), encoded by MCR4634164.1 or MCR4634369.1.
- ATP => cAMP + PPi + H+ in the cytosol. ATP diphosphate-lyase (cyclizing; 3',5'-cyclic-AMP-forming) (EC 4.6.1.1), encoded by MCR4633655.1.
- 2',3'-Cyclic AMP + H2O => 3'-AMP + H+ in the cytosol. 2',3'-Cyclic AMP 3'-nucleotidohydrolase (EC 3.1.4.16), encoded by MCR4634359.1.
- 2',3'-Cyclic GMP + H2O => Gp + H+ in the cytosol. 2',3'-Cyclic GMP 3'-nucleotidohydrolase (EC 3.1.4.16), encoded by MCR4634359.1.
- H2O + dAMP => Phosphate + Deoxyadenosine in the cytosol. 2'-Deoxyadenosine 5'-monophosphate phosphohydrolase (EC 3.1.3.5), encoded by MCR4632751.1 or MCR4633026.1 or MCR4634324.1 or MCR4633417.1 or MCR4633825.1.
- H2O + H+ + Deoxyadenosine => NH3 + Deoxyinosine in the cytosol. Deoxyadenosine aminohydrolase (EC 3.5.4.4), encoded by MCR4632922.1 or MCR4633717.1 or MCR4633612.1.
- GDP + trdrd => H2O + dGDP + trdox in the cytosol. 2'-Deoxyguanosine 5'-diphosphate:oxidized-thioredoxin 2'-oxidoreductase (EC 1.17.4.1), encoded by MCR4633833.1.
- ATP + CO2 + NH3 <=> ADP + 2 H+ + Carbamoylphosphate in the cytosol. ATP:carbamate phosphotransferase (EC 2.7.2.2), encoded by MCR4633778.1.
- dITP + H2O => dIMP + PPi + 2 H+ in the cytosol. 2'-Deoxyinosine-5'-triphosphate pyrophosphohydrolase (EC 3.6.1.-, 3.6.1.19), encoded by MCR4634032.1.
- ATP + trdrd => H2O + dATP + trdox in the cytosol. 2'-Deoxyadenosine 5'-triphosphate:oxydized-thioredoxin 2'-oxidoreductase (EC 1.17.4.2), encoded by MCR4633211.1.
- 5-Hydroxy-2-oxo-4-ureido-2,5-dihydro-1H-imidazole-5-carboxylate => (R)-Allantoin + CO2 in the cytosol. rxn04457, no gene assigned.

Genes: MCR4634559.1, MCR4633569.1, MCR4633608.1, MCR4633762.1, MCR4634165.1, MCR4633319.1, MCR4633479.1, MCR4634032.1, MCR4634164.1, MCR4634369.1, MCR4633252.1, MCR4634303.1, MCR4632751.1, MCR4633026.1, MCR4634324.1, MCR4633417.1, MCR4633825.1, MCR4633768.1, MCR4632905.1, MCR4632495.1, MCR4633466.1, MCR4633662.1, MCR4633211.1, MCR4633614.1, MCR4633765.1, MCR4633917.1, MCR4633359.1, MCR4632924.1, MCR4632953.1, MCR4633670.1, MCR4633894.1, MCR4633298.1, MCR4634310.1, MCR4633564.1, MCR4632610.1, MCR4633320.1, MCR4633655.1, MCR4632611.1, MCR4634359.1, MCR4633465.1, MCR4632496.1, MCR4633833.1, MCR4633778.1, MCR4632997.1, MCR4632922.1, MCR4633717.1, MCR4633612.1